2702.98 (emmamglass/Gardnerella_Pangenome): Reactions with no subsystem
Organism: Gardnerella vaginalis
91 reactions and 63 genes.
Identifiers like mro:MROS_1678 are KEGG genes, often of other species, which seem to stand in for this genome's matching genes.

1. ATP:N-acetyl-D-glucosamine 1-phosphotransferase (rxn15882_c), EC 2.7.1.162
   N-Acetyl-beta-D-glucosamine + ATP <-> 2-acetamido-2-deoxy-1-O-phosphonato-alpha-D-glucopyranose + ADP + H+  (cytosol)
   Genes: cgrn:4412665_01849 or mro:MROS_1678

2. 1,4-alpha-glucan branching enzyme / starch branching enzyme class II (SBE2-1) (rxn31229_c), EC 2.4.1.18
   2 Amylose <-> Starch  (cytosol)
   Genes: gvh:HMPREF9231_0586

3. [matodextrin has been excluded, C unbalanced]beta-amylase (BMY1) / 1,4-alpha-D-glucan maltohydrolase (rxn34305_c), EC 3.2.1.2
   H2O + Starch <-> Maltose  (cytosol)
   Genes: gvg:HMPREF0421_20224 or gvg:HMPREF0421_20579 or gvg:HMPREF0421_20243 or gvh:HMPREF9231_0650

4. Alpha-Amylase, Amy3, Putative / 1,4-Alpha-D-Glucan Glucanohydrolase, Putative (rxn31228_c), EC 3.2.1.1
   Starch <-> Dextrin  (cytosol)
   Genes: gvg:HMPREF0421_20579 or gvg:HMPREF0421_20243

5. Isomaltase (rxn34303_c), EC 3.2.1.10
   2 H2O + Dextrin <-> 2 ALPHA-D-GLUCOSE  (cytosol)
   Genes: gvh:HMPREF9231_0082

6. R06199 (rxn15596_c), EC 3.2.1.10, 3.2.1.3
   H2O + Dextrin <-> ALPHA-D-GLUCOSE  (cytosol)
   Genes: gvh:HMPREF9231_0082

7. ADP Glucose Pyrophosphorylase (rxn33894_c), EC 2.7.7.27
   50 ATP + 50 Glucose-1-phosphate <-> 50 ADP + 50 PPi + Starch  (cytosol)

8. tRNA-guanine:queuine tRNA-ribosyltransferase (rxn06485_c), EC 2.4.2.29
   Base Q + tRNA guanine <-> tRNA queuine + Guanine  (cytosol)
   Genes: gvh:HMPREF9231_0066

9. (Deoxyribonucleotide)n:5'-phospho-(deoxyribonucleotide)m ligase (AMP-forming, NMN-forming) (rxn15043_c), EC 6.5.1.2
   NAD + DNA 5'-phosphate <-> DNA + AMP + Nicotinamide ribonucleotide  (cytosol)
   Genes: gvg:HMPREF0421_20836 or rum:CK1_05510

10. (Deoxyribonucleotide)n:5'-phospho-(deoxyribonucleotide)m ligase (AMP-forming) (rxn15042_c), EC 6.5.1.1
   DNA 5'-phosphate + ATP <-> PPi + AMP + DNA  (cytosol)
   Genes: pek:FFJ24_021275

11. O3-Acetyl-L-serine acetate-lyase (adding hydrogen sulfide) (rxn33241_c), EC 2.5.1.47, 2.5.1.49
   H2S2O3 + O-Acetyl-L-serine + trdrd <-> Acetate + Sulfite + L-Cysteine + trdox + H+  (cytosol)
   Genes: gvg:HMPREF0421_21031 or pfla:Pflav_073950

12. Threonine dehydrogenase (rxn13143_c)
   H2O + NAD + L-Threonine <-> NADH + Acetate + Glycine + 2 H+  (cytosol)

13. tRNA uridine 5-carboxymethylaminomethyl modification (rxn14208_c)
   Glycine + 5-Formyltetrahydrofolate + AH2 + tRNA containing s2U <-> Tetrahydrofolate + A + tRNA containing cnm5s2U + H2O  (cytosol)
   Genes: drm:Dred_3324 or stem:CLM74_21280

14. Protein synthesis (B. subtilis) (rxn05296_c)
   0.2801 L-Asparagine + 0.4928 L-Glutamate + 0.7723 Glycine + 0.5051 L-Alanine + 0.6114 L-Lysine + 0.2801 L-Aspartate + 0.3653 L-Arginine + 0.4928 L-Glutamine + 0.4091 L-Serine + 0.2145 L-Methionine + 0.1028 L-Tryptophan + 0.3329 L-Phenylalanine + 0.2097 L-Tyrosine + 0.1073 L-Cysteine + 0.6555 L-Leucine + 0.1546 L-Histidine + 0.3041 L-Proline + 0.5807 L-Valine + 0.3526 L-Threonine + 0.5107 L-Isoleucine <-> Protein  (cytosol)

15. rxn05787 (rxn05787_c)
   Protein <-> L-Glutamyl-tRNA-Glu  (cytosol)

16. L Glutamate Trna Glu Ligase Amp Forming (rxn31475_c)
   33 ATP + 26 L-Glutamate + 12 tRNA-Glu <-> 22 PPi + 43 AMP + 39 H+ + 6 L-Glutamyl-tRNA-Glu  (cytosol)

17. Glutamyl-tRNA synthetase, mitochondrial (rxn13032_c)
   ATP + L-Glutamate <-> PPi + AMP + L-Glutamyl-tRNA-Glu  (cytosol)

18. Protein biosynthesis (protein_rxn)
   0.5 L-Alanine + 0.25 L-Arginine + 0.5 L-Asparagine + 0.5 L-Aspartate + 0.05 L-Cysteine + 0.25 L-Glutamine + 0.5 L-Glutamate + 0.5 Glycine + 0.05 L-Histidine + 0.5 L-Isoleucine + 0.5 L-Leucine + 0.5 L-Lysine + 0.25 L-Methionine + 0.5 L-Phenylalanine + 0.25 L-Proline + 0.5 L-Serine + 0.5 L-Threonine + 0.05 L-Tryptophan + 0.25 L-Tyrosine + 0.5 L-Valine + H2O + 20 ATP -> Protein biosynthesis + 20 ADP + 20 Phosphate  (cytosol)

19. Biomass Reaction (biomass_GmNeg)
   0.4 Protein biosynthesis + 0.15 RNA transcription + 0.05 DNA replication + 0.05 Lipid + 0.2 Cofactor Pool + 20 H2O + 20 ATP -> Biomass + 20 ADP + 20 Phosphate  (cytosol)

20. R02818 (rxn15366_c)
   L-Cysteine -> L-Serine  (cytosol)

21. L-serine:tRNASec ligase (AMP-forming) (rxn31730_c), EC 6.1.1.11
   L-Serine + tRNA(Sec) + ATP <-> L-Seryl-tRNA(Sec) + 2 ADP + PPi + AMP  (cytosol)
   Genes: gvg:HMPREF0421_20415

22. Phosphatidylserine Synthase, Yeast-Specific (rxn05281_c)
   L-Serine + 0.01 CDP-diacylglycerol <-> CMP + H+ + 0.01 ps_BS  (cytosol)

23. biotin synthase (ala-L producing) (rxn10089_c)
   L-Cysteine + Dethiobiotin -> L-Alanine + 2 H+ + BIOT  (cytosol)

24. N-Acetylmuramoyl-Ala amidohydrolase (rxn02875_c), EC 3.5.1.28
   N-Acetylmuramoyl-Ala + H2O <-> N-Acetyl-D-muramoate + L-Alanine  (cytosol)
   Genes: aft:BBF96_05200 or cth:Cthe_0605 or aur:HMPREF9243_1865 or lpar:FAM21731_01288

25. Cofactor Pool (cofactor_rxn)
   0.005 ABEE + 0.005 Mn2+ + 0.005 Na+ + 0.005 Ca2+ + 0.005 Fe2+ + 0.005 K+ + 0.005 BIOT + 0.005 PAN + 0.005 Pyridoxol + 0.005 Folate + 0.005 Nicotinamide + 0.005 Riboflavin + 0.005 Thiamin + 0.005 Co2+ + 0.005 Mg + 0.005 Cl- + 0.005 Acetyl-CoA + 0.0005 CoA + 0.0005 FAD + 0.005 NAD + 0.005 NADH + 0.005 NADP + 0.005 NADPH + 0.005 ATP + 0.005 ADP + 0.5 Phosphate + 0.005 PPi + 0.005 GTP + 0.005 GDP -> Cofactor Pool  (cytosol)

26. L-lysine:[tRNA(Ile2)]-cytidine34 ligase (AMP-forming) (rxn16439_c), EC 6.3.4.19
   [tRNA(Ile2)]-cytidine34 + L-Lysine + ATP <-> [tRNA(Ile2)]-lysidine34 + H2O + PPi + AMP  (cytosol)
   Genes: dra:DR_1207 or gvg:HMPREF0421_20440

27. Os03g0599800 protein (rxn21936_c), EC 5.4.99.30
   UDP-L-arabinofuranose <-> UDP-L-arabinose  (cytosol)
   Genes: gvg:HMPREF0421_20414 or lacy:A4V08_23345

28. R05617_c (rxn31476_c)
   14 Farnesylfarnesylgeraniol + 37 1-4-Dihydroxy-2-naphthoate <-> 47 2dmmq7 + 27 CO2 + 14 PPi + 135 H+  (cytosol)
   Genes: gvh:HMPREF9231_0993

29. ATP:adenylylsulfate 3'-phosphotransferase (rxn03372_c), EC 2.7.1.25
   Adenylylselenate + ATP <-> 3'-Phosphoadenylylselenate + ADP + H+  (cytosol)
   Genes: abq:ABAZ39_06030 or pmob:HG718_01310 or azt:TSH58p_03810 or rpe:RPE_1761 or gak:X907_0578

30. Monocarboxylic acid amide amidohydrolase (rxn06522_c), EC 3.5.1.4
   Monocarboxylic acid amide + H2O <-> Carboxylic acid + NH3  (cytosol)
   Genes: vei:Veis_0353 or lagg:B0E33_10030

31. CTP,CTP,ATP:tRNA cytidylyl,cytidylyl,adenylyltransferase (rxn16219_c), EC 2.7.7.72
   tRNA precursor + ATP + 2 CTP <-> tRNA with a 3' CCA end + 3 PPi  (cytosol)
   Genes: scd:Spica_1403

32. ATP:tRNA adenylyltransferase (rxn16223_c), EC 2.7.7.72
   tRNA with a 3' CC + ATP <-> PPi + H+ + tRNA with a 3' CCA end  (cytosol)
   Genes: scd:Spica_1403

33. CTP:tRNA cytidylyltransferase (rxn16220_c), EC 2.7.7.72
   CTP + tRNA precursor <-> tRNA with a 3' cytidine + PPi  (cytosol)
   Genes: scd:Spica_1403

34. CTP:tRNA cytidylyltransferase (rxn16221_c), EC 2.7.7.72
   CTP + tRNA with a 3' cytidine <-> tRNA with a 3' CC + PPi + H+  (cytosol)
   Genes: scd:Spica_1403

35. 3'(2'),5'-BISPHOSPHATE-NUCLEOTIDASE-RXN (rxn32810_c), EC 3.1.3.7
   Adenosine 3-5-bisphosphate + H2O -> Phosphate + AMP  (cytosol)
   Genes: gvg:HMPREF0421_20492 or dal:Dalk_2742 or kst:KSMBR1_2007

36. Dolichyl-Diphosphooligosaccharide:Protein-L-Asparagine Oligopolysaccharidotransferase (rxn06620_c), EC 2.4.1.119, 2.4.99.18
   Protein asparagine + Oligosaccharide-PP-Dol <-> Glycoprotein with the oligosaccharide chain attached by N-glycosyl linkage to protein L-asparagine + Dolichyl diphosphate  (cytosol)
   Genes: ndv:NDEV_0103

37. dTDPglucose 4-epimerase (rxn32605_c), EC 5.1.3.2
   dTDPglucose <-> dTDP-galactose  (cytosol)
   Genes: con:TQ29_09885 or gva:HMPREF0424_1119

38. Fructokinase (rxn33497_c), EC 2.7.1.1, 2.7.1.4
   ATP + D-Fructose <-> ADP + H+ + D-fructose-6-phosphate  (cytosol)
   Genes: gvh:HMPREF9231_0350

39. Se-Adenosylselenohomocysteine hydrolase (rxn03378_c), EC 3.3.1.1
   Se-Adenosylselenohomocysteine + H2O <-> Selenohomocysteine + Adenosine  (cytosol)
   Genes: gvh:HMPREF9231_1173

40. biotin carboxylase (rxn34708_c), EC 6.3.4.14
   Holo-[carboxylase] + ATP + H2CO3 <-> Carboxybiotin-carboxyl-carrier protein + ADP + Phosphate + H+  (cytosol)
   Genes: gvg:HMPREF0421_21230

41. Atp:L-Selenomethione S-Adenosyltransferase (rxn03264_c), EC 2.5.1.6
   H2O + ATP + Selenomethionine <-> Se-Adenosylselenomethionine + Phosphate + PPi + H+  (cytosol)
   Genes: gvh:HMPREF9231_0802

42. Udp Glucose Nad 6 Oxidoreductase (rxn31394_c)
   H2O + NAD + UDP-glucose -> UDPglucuronate + NADH + 4 H+  (cytosol)
   Genes: sst:SSUST3_0748

43. Glucose 6-Phosphate Dehydrogenase (G6P-A) (rxn35355_c), EC 1.1.1.49
   NADP + 6-O-phosphonato-alpha-D-glucopyranose <-> NADPH + H+ + 6-phospho-D-glucono-1-5-lactone  (cytosol)
   Genes: gvg:HMPREF0421_21326

44. Cyanoglycoside glucohydrolase (rxn32425_c), EC 3.2.1.21
   Cyanoglycoside + H2O <-> Cyanohydrin + D-Glucose  (cytosol)
   Genes: now:GBF35_11770

45. B-Galactosidase (rxn29965_c), EC 3.2.1.108, 3.2.1.23
   D-Glucose + Galactose -> LACT + H2O  (cytosol)
   Genes: lrs:PX52LOC_03356

46. Atp R Mevalonate 5 Phosphotransferase (rxn31430_c)
   9 ATP + 2 Mevalonic acid -> 9 5-phosphomevalonate + 9 ADP + 11 H+  (cytosol)
   Genes: gvg:HMPREF0421_21153

47. Pled (rxn26310_c), EC 2.7.7.65
   2 GTP <-> cdiGMP + 2 PPi + 2 H+  (cytosol)
   Genes: bmx:BMS_2753 or mbu:Mbur_1899 or cap:CLDAP_13880 or pcay:FRD00_28285 or dto:TOL2_C38020

48. (S)-2-Aceto-2-hydroxybutanoate pyruvate-lyase (carboxylating) (rxn31792_c), EC 2.2.1.6
   2-Oxobutyrate + 2-Hydroxyethyl-ThPP <-> 2-Aceto-2-hydroxybutanoate + TPP  (cytosol)
   Genes: gvg:HMPREF0421_20896

49. (S)-2-Acetolactate pyruvate-lyase (carboxylating) (rxn34626_c), EC 2.2.1.6
   2-Hydroxyethyl-ThPP + Pyruvate <-> (2S)-2-hydroxy-2-methyl-3-oxobutanoate + TPP  (cytosol)
   Genes: gvg:HMPREF0421_20896

50. 2-Acetolactate pyruvate-lyase (carboxylating) (rxn33391_c), EC 2.2.1.6
   Pyruvate + 2-Hydroxyethyl-ThPP <-> TPP + ALCTT  (cytosol)
   Genes: gvg:HMPREF0421_20896

51. acyl-ACP:1-acyl-sn-glycerol-3-phosphate 2-O-acyltransferase (rxn14402_c), EC 2.3.1.51
   Acyl-[acyl-carrier protein] + 1-Acyl-sn-glycerol 3-phosphate <-> 1,2-diacyl-sn-glycerol 3-phosphate + ACP  (cytosol)
   Genes: aey:CDG81_06980 or gvg:HMPREF0421_20601

52. glycoprotein-phosphatidylinositol phosphatidohydrolase (rxn07123_c), EC 3.1.4.50
   H2O <-> 1,2-diacyl-sn-glycerol 3-phosphate  (cytosol)

53. 1-tetradecanoyl-sn-glycerol 3-phosphate O-acyltransferase (n-C14:0) (rxn08084_c), EC 2.3.1.51
   1-tetradecanoyl-sn-glycerol 3-phosphate + H+ + Myristoyl-ACP <-> 1,2-ditetradecanoyl-sn-glycerol 3-phosphate + ACP  (cytosol)

54. Butyryl [Acyl Carrier Protein] Malonyl [Acyl Carrier Protein] C Acyltransferase Decarboxylating (rxn31460_c)
   18 H+ + 15 Butyryl-ACP + 4 Malonyl-acyl-carrierprotein- <-> 4 CO2 + 4 3-Oxohexanoyl-[acp] + 15 ACP  (cytosol)

55. glycerol-3-phosphate acyltransferase (C14:0) (rxn08547_c), EC 2.3.1.15
   Glycerol-3-phosphate + Myristoyl-ACP <-> ACP + 1-tetradecanoyl-sn-glycerol 3-phosphate  (cytosol)

56. diacylglycerol kinase (n-C14:0) (rxn08295_c), EC 2.7.1.107
   1,2-Diacyl-sn-glycerol ditetradecanoyl + ATP <-> ADP + 1,2-ditetradecanoyl-sn-glycerol 3-phosphate  (cytosol)

57. CDP-Diacylglycerol pyrophostatase (n-C14:0) (rxn08200_c), EC 3.6.1.26
   CDP-1,2-ditetradecanoylglycerol + H2O <-> CMP + H+ + 1,2-ditetradecanoyl-sn-glycerol 3-phosphate  (cytosol)

58. pectate lyase family protein (rxn31234_c), EC 4.2.2.2
   H2O -> 4-(4-Deoxy-alpha-D-gluc-4-enuronosyl)-D-galacturonate  (cytosol)
   Genes: prv:G7070_09965

59. rxn07060 (rxn07060_c), EC 3.2.1.110
   H2O -> L-Serine  (cytosol)

60. 2-(S-Glutathionyl)acetyl chloride:glutathione R-transferase (rxn04897_c), EC 2.5.1.18
   GSH + 2-(S-Glutathionyl)acetyl chloride <-> 2-(S-Glutathionyl)acetyl glutathione  (cytosol)

61. Urea Amidohydrolase (rxn31388_c)
   2 H2O + 2 Urea -> 2 CO2 + 3 NH3  (cytosol)

62. para-aminobenzoate synthetase component II (rxn11258_c)
   L-Glutamine + Chorismate -> Pyruvate + L-Glutamate + H+ + ABEE  (cytosol)

63. Pyridoxal 5'-Phosphate Synthase (Glutamine Hydrolyzing) (rxn23024_c), EC 4.3.3.6
   NH3 + ribose-5-phosphate + Glyceraldehyde3-phosphate -> 4 H2O + Phosphate + Pyridoxal phosphate + H+  (cytosol)

64. Phosphatidylglycerol synthase (n-C14:0) (rxn09109_c), EC 2.7.8.5
   CDP-1,2-ditetradecanoylglycerol + Glycerol-3-phosphate <-> Phosphatidylglycerophosphate ditetradecanoyl + CMP  (cytosol)

65. Lipid composition (lipid_rxn)
   0.005 Phosphatidylglycerophosphate ditetradecanoyl + 0.005 Phosphatidylglycerophosphate dihexadecanoyl + 0.005 Phosphatidylglycerol dioctadecanoyl + 0.005 Diglucosyl-1,2 dipalmitoylglycerol + 0.005 Diglucosyl-1,2 dimyristoylglycerol + 0.005 Monoglucosyl-1,2 dipalmitoylglycerol + 0.005 Monoglucosyl-1,2 dimyristoylglycerol -> Lipid  (cytosol)

66. TECA4S (rxn10197_c)
   30 UDP-N-acetyl-D-galactosamine + H2O + 30 UDP-glucose <-> tcam + 30 UDP + 30 H+ + 30 UMP  (cytosol)

67. Minor Teichoic Acid Synthesis (N=30) (rxn05263_c)
   30 H2O + 30 UDP-glucose + 30 UDP-N-acetyl-D-galactosamine <-> tcam + 30 UDP + 60 H+ + 30 UMP  (cytosol)

68. rxn06477 (rxn06477_c)
   Cycloartenol <-> Zymosterol  (cytosol)

69. rxn03190 (rxn03190_c), EC 1.1.1.170, 1.1.1.270, 1.14.13.72
   2 CO2 + Zymosterol -> 6 NADPH + 6 O2 + 6 H+  (cytosol)

70. DNA replication (dna_rxn)
   dATP + 0.5 dCTP + TTP + 0.5 dGTP + 4 ATP + H2O -> DNA replication + 4 ADP + 4 Phosphate + PPi  (cytosol)

71. Phosphatidylglycerol synthase (n-C16:0) (rxn09111_c), EC 2.7.8.5
   CDP-1,2-dihexadecanoylglycerol + Glycerol-3-phosphate <-> Phosphatidylglycerophosphate dihexadecanoyl + CMP  (cytosol)

72. Lysdh (rxn20059_c), EC 1.4.1.18
   NAD + L-Lysine -> NADH + NH3 + 2 H+ + delta1-Piperideine-6-L-carboxylate  (cytosol)

73. dihydrodipicolinate reductase (rxn11223_c)
   delta1-Piperideine-6-L-carboxylate + NADP -> Dihydrodipicolinate + NADPH + H+  (cytosol)

74. DIHYDRODIPICSYN-RXN (rxn30653_c)
   Dihydrodipicolinate -> Pyruvate + L-Aspartate4-semialdehyde  (cytosol)

75. CDP diacylglycerol inositon 3-phosphatidyltransferase (rxn10737_c)
   L-Inositol + CDP-1,2-dihexadecanoylglycerol <-> CMP + H+ + 1-Phosphatidyl-myo-inositol  (cytosol)

76. phospholipase C (rxn10633_c)
   H2O + 1-Phosphatidyl-myo-inositol <-> H+ + Inositol 1-phosphate + 1,2-Diacyl-sn-glycerol dihexadecanoyl  (cytosol)

77. palmitoyl-UDP-glucosyltransferase (monoglucosyl) (rxn10280_c)
   1,2-Diacyl-sn-glycerol dihexadecanoyl + UDP-glucose <-> UDP + Monoglucosyl-1,2 dipalmitoylglycerol  (cytosol)

78. palmitoyl-UDP-glucosyltransferase (diglucosyl) (rxn10271_c)
   Monoglucosyl-1,2 dipalmitoylglycerol + UDP-glucose <-> Diglucosyl-1,2 dipalmitoylglycerol + UDP  (cytosol)

79. myristoyl-UDP-glucosyltransferase (monoglucosyl) (rxn10281_c)
   UDP-glucose + 1,2-Diacyl-sn-glycerol ditetradecanoyl <-> UDP + Monoglucosyl-1,2 dimyristoylglycerol  (cytosol)

80. myristoyl-UDP-glucosyltransferase (diglucosyl) (rxn10272_c)
   Monoglucosyl-1,2 dimyristoylglycerol + UDP-glucose <-> Diglucosyl-1,2 dimyristoylglycerol + UDP  (cytosol)

81. RNA transcription (rna_rxn)
   0.5 CTP + 0.5 UTP + 2 ATP + 0.5 GTP + H2O -> RNA transcription + 2 ADP + 2 Phosphate + PPi  (cytosol)

82. acyl-CoA:malonyl-CoA C-acyltransferase (decarboxylating, oxoacyl- (rxn05017_c), EC 2.3.1.161
   Dihydromonacolin L -> 11 NADPH + S-Adenosyl-L-methionine + Acetyl-CoA + 10 H+ + 8 Malonyl-CoA  (cytosol)

83. S-Adenosyl-L-methionine:tRNA (guanine-N1-)-methyltransferase (rxn11548_c)
   S-Adenosyl-L-methionine + tRNA guanine <-> tRNA containing N1-methylguanine + S-Adenosyl-homocysteine + H+  (cytosol)
   Genes: gvh:HMPREF9231_0393

84. S-adenosyl-L-methionine:rRNA (guanine-N2-)-methyltransferase (rxn07214_c), EC 2.1.1.171, 2.1.1.172, 2.1.1.173
   rRNA + S-Adenosyl-L-methionine <-> rRNA containing N2-methylguanine + S-Adenosyl-homocysteine  (cytosol)
   Genes: gvg:HMPREF0421_20525 or dsf:UWK_00711 or gvg:HMPREF0421_21145 or lxy:O159_26620

85. Fatty acid oxidation (octadecanoate) (rxn10106_c)
   8 FADH2 + 8 NADH + PPi + AMP + 9 Acetyl-CoA + 9 H+ -> 8 H2O + ATP + 8 NAD + 9 CoA + 8 FAD + ocdca  (cytosol)

86. Phospholipase A2 (phosphatidate, n-C18:0) (periplasm) (rxn09149_c), EC 3.1.1.4
   1,2-dioctadecanoyl-sn-glycerol 3-phosphate + H2O <-> 2 H+ + ocdca + 1-octadecanoyl-sn-glycerol 3-phosphate  (cytosol)

87. B-Ketoacyl Synthetase (Octadecanoate) (rxn10029_c)
   16 NADPH + Acetyl-CoA + 23 H+ + 8 Malonyl-CoA -> 7 H2O + 16 NADP + 9 CoA + 8 CO2 + ocdca  (cytosol)

88. rxn41785_c, EC 1.17.1.11
   2 Oxidized-ferredoxins + NAD + 2 Formate <-> 2 Reduced-ferredoxins + NADH + 2 CO2 + H+  (cytosol)

89. rxn41598_c, EC 1.18.6.2
   40 H2O + 40 ATP + N2 + 12 Reduced-ferredoxins <-> 40 ADP + 40 Phosphate + 2 NH3 + 26 H+ + 3 H2 + 12 Oxidized-ferredoxins  (cytosol)

90. cardiolipin synthase (periplasmic, n-C18:0) (rxn08231_c)
   2 Phosphatidylglycerol dioctadecanoyl <-> cardiolipin tetraoctadecanoyl + Glycerol  (cytosol)

91. cardiolipin hydrolase (periplasm, n-C18:0) (rxn08224_c)
   cardiolipin tetraoctadecanoyl + H2O <-> 1,2-dioctadecanoyl-sn-glycerol 3-phosphate + Phosphatidylglycerol dioctadecanoyl  (cytosol)

Genes: cgrn:4412665_01849, mro:MROS_1678, gvh:HMPREF9231_0586, gvh:HMPREF9231_0066, gvg:HMPREF0421_20836, rum:CK1_05510, drm:Dred_3324, stem:CLM74_21280, gvg:HMPREF0421_21031, pfla:Pflav_073950, lrs:PX52LOC_03356, gvg:HMPREF0421_20415, dra:DR_1207, gvg:HMPREF0421_20440, gvg:HMPREF0421_20414, lacy:A4V08_23345, gvh:HMPREF9231_0393, gvh:HMPREF9231_0993, gvg:HMPREF0421_20525, dsf:UWK_00711, gvg:HMPREF0421_21145, lxy:O159_26620, gvg:HMPREF0421_20224, gvg:HMPREF0421_20579, gvg:HMPREF0421_20243, gvh:HMPREF9231_0650, abq:ABAZ39_06030, pmob:HG718_01310, azt:TSH58p_03810, rpe:RPE_1761, gak:X907_0578, pek:FFJ24_021275, vei:Veis_0353, lagg:B0E33_10030, scd:Spica_1403, gvg:HMPREF0421_20492, dal:Dalk_2742, kst:KSMBR1_2007, aft:BBF96_05200, cth:Cthe_0605, aur:HMPREF9243_1865, lpar:FAM21731_01288, ndv:NDEV_0103, con:TQ29_09885, gva:HMPREF0424_1119, gvh:HMPREF9231_0350, gvh:HMPREF9231_1173, gvg:HMPREF0421_21230, gvh:HMPREF9231_0082, gvh:HMPREF9231_0802, sst:SSUST3_0748, gvg:HMPREF0421_21326, now:GBF35_11770, gvg:HMPREF0421_21153, bmx:BMS_2753, mbu:Mbur_1899, cap:CLDAP_13880, pcay:FRD00_28285, dto:TOL2_C38020, gvg:HMPREF0421_20896, aey:CDG81_06980, gvg:HMPREF0421_20601, prv:G7070_09965